# Cardiolipin Biosynthesis CL(a-13:0/i-14:0/18:2(9Z,11Z)/i-22:0) (SMP0045914, PW046820)

Organism: Homo sapiens
Category: Disease

## Summary
Cardiolipin (CL) is an important component of the inner mitochondrial membrane where it constitutes about 20% of the total lipid composition. It is essential for the optimal function of numerous enzymes that are involved in mitochondrial energy metabolism. (Wikipedia) Cardiolipin biosynthesis occurs mainly in the mitochondria, but there also exists an alternative synthesis route for CDP-diacylglycerol that takes place in the endoplasmic reticulum. This second route may supplement this pathway. All membrane-localized enzymes are coloured dark green in the image. First, dihydroxyacetone phosphate (or glycerone phosphate) from glycolysis is used by the cytosolic enzyme glycerol-3-phosphate dehydrogenase [NAD(+)] to synthesize sn-glycerol 3-phosphate. Second, the mitochondrial outer membrane enzyme glycerol-3-phosphate acyltransferase esterifies an acyl-group to the sn-1 position of sn-glycerol 3-phosphate to form 1-acyl-sn-glycerol 3-phosphate (lysophosphatidic acid or LPA). Third, the enzyme 1-acyl-sn-glycerol-3-phosphate acyltransferase converts LPA into phosphatidic acid (PA or 1,2-diacyl-sn-glycerol 3-phosphate) by esterifying an acyl-group to the sn-2 position of the glycerol backbone. PA is then transferred to the inner mitochondrial membrane to continue cardiolipin synthesis. Fourth, magnesium-dependent phosphatidate cytidylyltransferase catalyzes the conversion of PA into CDP-diacylglycerol. Fifth, CDP-diacylglycerol--glycerol-3-phosphate 3-phosphatidyltransferase synthesizes phosphatidylglycerophosphate (PGP). Sixth, phosphatidylglycerophosphatase and protein-tyrosine phosphatase dephosphorylates PGP to form phosphatidylglycerol (PG). Last, cardiolipin synthase catalyzes the synthesis of cardiolipin by transferring a phosphatidyl group from a second CDP-diacylglycerol to PG. It requires a divalent metal cation cofactor. Newly synthesized cardiolipins undergo remodeling, a process carried out by the enzyme tafazzin. A mutated tafazzin gene disrupts this post-synthetic remodeling and causes Barth syndrome (BTHS), an X-linked human disease (PMID: 16973164). BTHS patients seem to lack acyl specificity and consequently, many potential cardiolipin species can exist (PMID: 16226238).

## Proteins
Phosphatidate cytidylyltransferase 2 (CDS2, O95674); Cardiolipin synthase (CRLS1, Q9UJA2); CDP-diacylglycerol--glycerol-3-phosphate 3-phosphatidyltransferase, mitochondrial (PGS1, Q32NB8); Glycerol-3-phosphate acyltransferase 1, mitochondrial (GPAM, Q9HCL2); Glycerol-3-phosphate dehydrogenase [NAD(+)], cytoplasmic (GPD1, P21695); Phosphatidylglycerophosphatase and protein-tyrosine phosphatase 1 (PTPMT1, Q8WUK0); 1-acyl-sn-glycerol-3-phosphate acyltransferase epsilon (AGPAT5, Q9NUQ2)

## Metabolites
Anteisotridecanoyl-CoA; CDP-DG(18:2(9Z,11Z)/i-22:0); CDP-DG(a-13:0/i-14:0); CL(a-13:0/i-14:0/18:2(9Z,11Z)/i-22:0); Coenzyme A; Cytidine monophosphate; Cytidine triphosphate; Dihydroxyacetone phosphate; Glycerol 3-phosphate; Hydrogen Ion; Isotetradecanoyl-CoA; LPA(a-13:0/0:0); NAD; NADH; PA(a-13:0/i-14:0); PG(a-13:0/i-14:0); PGP(a-13:0/i-14:0); Phosphate; Pyrophosphate; Water

## Reactions
1. NADH + Dihydroxyacetone phosphate + Hydrogen Ion => NAD + Glycerol 3-phosphate; catalysed by Glycerol-3-phosphate dehydrogenase [NAD(+)], cytoplasmic (GPD1)
2. Anteisotridecanoyl-CoA + Glycerol 3-phosphate => Coenzyme A + LPA(a-13:0/0:0); catalysed by Glycerol-3-phosphate acyltransferase 1, mitochondrial (GPAM)
3. LPA(a-13:0/0:0) + Isotetradecanoyl-CoA => Coenzyme A + PA(a-13:0/i-14:0); catalysed by 1-acyl-sn-glycerol-3-phosphate acyltransferase epsilon (AGPAT5)
4. Cytidine triphosphate + PA(a-13:0/i-14:0) => CDP-DG(a-13:0/i-14:0) + Pyrophosphate; catalysed by Phosphatidate cytidylyltransferase 2 (CDS2); EC 2.7.7.41
5. CDP-DG(a-13:0/i-14:0) + Glycerol 3-phosphate => Cytidine monophosphate + PGP(a-13:0/i-14:0); catalysed by CDP-diacylglycerol--glycerol-3-phosphate 3-phosphatidyltransferase, mitochondrial (PGS1); EC 2.7.8.5
6. Water + PGP(a-13:0/i-14:0) => PG(a-13:0/i-14:0) + Phosphate; catalysed by Phosphatidylglycerophosphatase and protein-tyrosine phosphatase 1 (PTPMT1)
7. CDP-DG(18:2(9Z,11Z)/i-22:0) + PG(a-13:0/i-14:0) => Cytidine monophosphate + CL(a-13:0/i-14:0/18:2(9Z,11Z)/i-22:0); catalysed by Cardiolipin synthase (CRLS1)

## Linked pathways
Glycolysis via Dihydroxyacetone phosphate

## References
PMID 16678169, PMID 21173190, PMID 22409430, PMID 18238778, PMID 16460752, PMID 24549054, PMID 7772607, PMID 14702039, PMID 17974005